A KEGG organism pathway
Organism: Sulfitobacter rhodophyticola (Prokaryotes > Bacteria > Alphaproteobacteria > Sulfitobacter)
Projected from a reference pathway through KEGG orthologs, so not all of it need apply to this organism.
Only part of this genome's gene assignments is listed here.

Reactions
Nitrate => Nitrite. Nitrite + Acceptor + H2O <=> Nitrate + Reduced acceptor (R00798, EC 1.7.99.-). Catalysed by nitrate reductase / nitrite oxidoreductase, beta subunit: narH (AB4X18_13815).
Nitrate => Nitrite. Nitrate + Hydroquinone <=> Nitrite + Quinone + H2O (R09497, EC 1.7.5.1). Catalysed by nitrate reductase / nitrite oxidoreductase, beta subunit: narH.

Name of this pathway: Nitrogen cycle - Sulfitobacter rhodophyticola
KEGG pathway srhd01310
Class: Pathway map
